# Biosynthesis of cofactors - Rhizobium sp. SRDI969
KEGG pathway rhis01240
Organism: Rhizobium sp. SRDI969 (Prokaryotes > Bacteria > Alphaproteobacteria > Rhizobium)
Genes are placed on KEGG's reference pathway by orthology. The organism may not use every step.
Only part of this genome's gene assignments is listed here.
Class: Pathway map

[Pyrimidine ribonucleotide biosynthesis, UMP => UDP/UTP,CDP/CTP (module M00052, complete in this genome)]
1. UMP <=> UDP. ATP + UMP <=> ADP + UDP (R00158, EC 2.7.4.22). Catalysed by uridylate kinase: pyrH (N2A41_09125).
2. UDP <=> UTP. ATP + UDP <=> ADP + UTP (R00156, EC 2.7.4.6). Catalysed by nucleoside-diphosphate kinase: ndk (N2A41_06720).
3. UTP => CTP. ATP + UTP + Ammonia <=> ADP + Orthophosphate + CTP (R00571, EC 6.3.4.2). Catalysed by CTP synthase: N2A41_10430. Alternatively: ATP + UTP + L-Glutamine + H2O <=> ADP + Orthophosphate + CTP + L-Glutamate (R00573, EC 6.3.4.2). Catalysed by CTP synthase: N2A41_10430.
4. CTP <=> CDP. ATP + CDP <=> ADP + CTP (R00570, EC 2.7.4.6). Catalysed by nucleoside-diphosphate kinase: ndk.

[Adenine ribonucleotide biosynthesis, IMP => ADP,ATP (module M00049, complete in this genome)]
1. IMP => N6-(1,2-Dicarboxyethyl)-AMP. Reaction R01135.
2. N6-(1,2-Dicarboxyethyl)-AMP => AMP. N6-(1,2-Dicarboxyethyl)-AMP <=> Fumarate + AMP (R01083, EC 4.3.2.2). Catalysed by adenylosuccinate lyase: purB (N2A41_10910).
3. AMP => ADP. Reaction R00127 or R00333.
4. ADP => ATP. ATP + NDP <=> ADP + Nucleoside triphosphate (R00331, EC 2.7.4.6). Catalysed by nucleoside-diphosphate kinase: ndk.

[Cobalamin biosynthesis, aerobic, uroporphyrinogen III => precorrin 2 => cobyrinate a,c-diamide (module M00925, partly present)]
1. Uroporphyrinogen III => Precorrin 2. 2 S-Adenosyl-L-methionine + Uroporphyrinogen III <=> 2 S-Adenosyl-L-homocysteine + Precorrin 2 (R03194, EC 2.1.1.107). Catalysed by uroporphyrin-III C-methyltransferase / precorrin-2 dehydrogenase / sirohydrochlorin ferrochelatase: cysG (N2A41_09365); uroporphyrin-III C-methyltransferase: cobA (N2A41_11925).
2. Precorrin 2 => Precorrin 3A. S-Adenosyl-L-methionine + Precorrin 2 <=> S-Adenosyl-L-homocysteine + Precorrin 3A + H+ (R03948, EC 2.1.1.130). Catalysed by precorrin-2/cobalt-factor-2 C20-methyltransferase: N2A41_31660.
3. Precorrin 3A => Precorrin 3B. Precorrin 3A + Oxygen + NADH + H+ <=> Precorrin 3B + NAD+ + H2O (R05217, EC 1.14.13.83). Catalysed by precorrin-3B synthase: cobG (N2A41_31670).
4. Precorrin 3B => Precorrin 4. Reaction R05180.
5. Precorrin 4 => Precorrin 5. S-Adenosyl-L-methionine + Precorrin 4 <=> S-Adenosyl-L-homocysteine + Precorrin 5 (R05181, EC 2.1.1.133). Catalysed by precorrin-4/cobalt-precorrin-4 C11-methyltransferase: cobM (N2A41_31640).
6. Precorrin 5 => Precorrin 6X. Precorrin 6X + Acetate + S-Adenosyl-L-homocysteine <=> Precorrin 5 + S-Adenosyl-L-methionine + H2O (R05219, EC 2.1.1.152). Catalysed by precorrin-6A synthase: cobF (N2A41_31675).
7. Precorrin 6X => Precorrin 6Y. Reaction R05150.
8. Precorrin 6Y => Precorrin 8X. 2 S-Adenosyl-L-methionine + Precorrin 6Y <=> 2 S-Adenosyl-L-homocysteine + Precorrin 8X + CO2 (R05149, EC 2.1.1.132). Catalysed by precorrin-6B C5,15-methyltransferase / cobalt-precorrin-6B C5,C15-methyltransferase: cbiE (N2A41_31645).
9. Precorrin 8X <=> Hydrogenobyrinate (R05177, EC 5.4.99.61). Catalysed by precorrin-8X/cobalt-precorrin-8 methylmutase: N2A41_31665.
10. Hydrogenobyrinate => Hydrogenobyrinate a,c diamide. Hydrogenobyrinate + 2 L-Glutamine + 2 ATP + 2 H2O <=> Hydrogenobyrinate a,c diamide + 2 Orthophosphate + 2 L-Glutamate + 2 ADP (R05224, EC 6.3.5.9). Catalysed by cobyrinic acid a,c-diamide synthase: N2A41_11920.
11. Hydrogenobyrinate a,c diamide => Cob(II)yrinate a,c diamide. Hydrogenobyrinate a,c diamide + Cobalt ion + ATP + H2O <=> Cob(II)yrinate a,c diamide + Orthophosphate + ADP + H+ (R05227, EC 6.6.1.2). Catalysed by cobaltochelatase CobT: cobT (N2A41_20540).

[Heme biosynthesis, plants and bacteria, glutamate => heme (module M00121, partly present)]
1. L-Glutamate => L-Glutamyl-tRNA(Glu). tRNA(Glu) + L-Glutamate + ATP <=> L-Glutamyl-tRNA(Glu) + Diphosphate + AMP (R05578, EC 6.1.1.17). Catalysed by glutamyl-tRNA synthetase: gltX (N2A41_18850).
2. L-Glutamyl-tRNA(Glu) => (S)-4-Amino-5-oxopentanoate. Reaction R04109.
3. (S)-4-Amino-5-oxopentanoate => 5-Aminolevulinate. Reaction R02272.
4. 5-Aminolevulinate => Porphobilinogen. 2 5-Aminolevulinate <=> Porphobilinogen + 2 H2O (R00036, EC 4.2.1.24). Catalysed by porphobilinogen synthase: hemB (N2A41_06910).
5. Porphobilinogen => Hydroxymethylbilane. 4 Porphobilinogen + H2O <=> Hydroxymethylbilane + 4 Ammonia (R00084, EC 2.5.1.61). Catalysed by hydroxymethylbilane synthase: hemC (N2A41_21060).
6. Hydroxymethylbilane => Uroporphyrinogen III. Reaction R03165.
7. Uroporphyrinogen III => Coproporphyrinogen III. Uroporphyrinogen III <=> Coproporphyrinogen III + 4 CO2 (R03197, EC 4.1.1.37). Catalysed by uroporphyrinogen decarboxylase: hemE (N2A41_22225).
8. Coproporphyrinogen III => Protoporphyrinogen IX. Coproporphyrinogen III + Oxygen <=> Protoporphyrinogen IX + 2 CO2 + 2 H2O (R03220, EC 1.3.3.3). Catalysed by coproporphyrinogen III oxidase: hemF (N2A41_15225).
9. Protoporphyrinogen IX => Protoporphyrin. Reaction R03222 or R09489 or R12605.
10. Protoporphyrin => Heme. Reaction R00310.

[Siroheme biosynthesis, glutamyl-tRNA => siroheme (module M00846, partly present)]
1. L-Glutamyl-tRNA(Glu) => (S)-4-Amino-5-oxopentanoate. Reaction R04109.
2. (S)-4-Amino-5-oxopentanoate => 5-Aminolevulinate. Reaction R02272.
3. 5-Aminolevulinate => Porphobilinogen. Reaction R00036 (hemB), as in step 4 of module M00121.
4. Porphobilinogen => Hydroxymethylbilane. Reaction R00084 (hemC), as in step 5 of module M00121.
5. Hydroxymethylbilane => Uroporphyrinogen III. Reaction R03165.
6. Uroporphyrinogen III => Precorrin 2. Reaction R03194 (cysG, cobA), as in step 1 of module M00925.
7. Precorrin 2 => Sirohydrochlorin. Precorrin 2 + NAD+ <=> Sirohydrochlorin + NADH + H+ (R03947, EC 1.3.1.76). Catalysed by uroporphyrin-III C-methyltransferase / precorrin-2 dehydrogenase / sirohydrochlorin ferrochelatase: cysG.
8. Sirohydrochlorin => Siroheme. Siroheme + 2 H+ <=> Fe2+ + Sirohydrochlorin (R02864, EC 4.99.1.4). Catalysed by uroporphyrin-III C-methyltransferase / precorrin-2 dehydrogenase / sirohydrochlorin ferrochelatase: cysG.

[Further reactions]
* Cobalt-sirohydrochlorin => Cobalt-factor III. Cobalt-sirohydrochlorin + S-Adenosyl-L-methionine <=> Cobalt-factor III + S-Adenosyl-L-homocysteine (R05808, EC 2.1.1.151). Catalysed by precorrin-2/cobalt-factor-2 C20-methyltransferase: N2A41_31660.
* Cobalt-precorrin 4 => Cobalt-precorrin 5A. Cobalt-precorrin 4 + S-Adenosyl-L-methionine <=> Cobalt-precorrin 5A + S-Adenosyl-L-homocysteine (R05810, EC 2.1.1.271). Catalysed by precorrin-4/cobalt-precorrin-4 C11-methyltransferase: cobM.
* Cobalt-dihydro-precorrin 6 => Cobalt-precorrin 7. Cobalt-dihydro-precorrin 6 + S-Adenosyl-L-methionine <=> Cobalt-precorrin 7 + S-Adenosyl-L-homocysteine + CO2 (R07774, EC 2.1.1.196). Catalysed by precorrin-6B C5,15-methyltransferase / cobalt-precorrin-6B C5,C15-methyltransferase: cbiE.
* Cobalt-precorrin 7 => Cobalt-precorrin 8. Cobalt-precorrin 7 + S-Adenosyl-L-methionine <=> Cobalt-precorrin 8 + S-Adenosyl-L-homocysteine (R07775, EC 2.1.1.289). Catalysed by precorrin-6B C5,15-methyltransferase / cobalt-precorrin-6B C5,C15-methyltransferase: cbiE.
* Cobalt-precorrin 8 <=> Cobyrinate (R05814, EC 5.4.99.60). Catalysed by precorrin-8X/cobalt-precorrin-8 methylmutase: N2A41_31665.
* Cobyrinate => Cob(II)yrinate a,c diamide. Cobyrinate + 2 L-Glutamine + 2 ATP + 2 H2O <=> Cob(II)yrinate a,c diamide + 2 L-Glutamate + 2 ADP + 2 Orthophosphate (R05815, EC 6.3.5.11). Catalysed by cobyrinic acid a,c-diamide synthase: N2A41_11920.
* Malonyl-[acp] methyl ester => 3-Ketoglutaryl-[acp] methyl ester. Malonyl-[acp] methyl ester + Malonyl-[acyl-carrier protein] <=> 3-Ketoglutaryl-[acp] methyl ester + CO2 + Acyl-carrier protein (R10115, EC 2.3.1.179, 2.3.1.41). Catalysed by 3-oxoacyl-[acyl-carrier-protein] synthase I: fabB (N2A41_22830); 3-oxoacyl-[acyl-carrier-protein] synthase II: N2A41_11875.
* Enoylglutaryl-[acp] methyl ester => Glutaryl-[acp] methyl ester. Enoylglutaryl-[acp] methyl ester + NADPH + H+ <=> Glutaryl-[acp] methyl ester + NADP+ (R10118, EC 1.3.1.10). Catalysed by enoyl-[acyl-carrier protein] reductase I: fabI (N2A41_03270), fabI (N2A41_22835).
* Glutaryl-[acp] methyl ester => 3-Ketopimeloyl-[acp] methyl ester. Glutaryl-[acp] methyl ester + Malonyl-[acyl-carrier protein] <=> 3-Ketopimeloyl-[acp] methyl ester + CO2 + Acyl-carrier protein (R10119, EC 2.3.1.179, 2.3.1.41). Catalysed by 3-oxoacyl-[acyl-carrier-protein] synthase I: fabB; 3-oxoacyl-[acyl-carrier-protein] synthase II: N2A41_11875.
* Enoylpimeloyl-[acp] methyl ester => Pimeloyl-[acyl-carrier protein] methyl ester. Enoylpimeloyl-[acp] methyl ester + NADPH + H+ <=> Pimeloyl-[acyl-carrier protein] methyl ester + NADP+ (R10122, EC 1.3.1.10). Catalysed by enoyl-[acyl-carrier protein] reductase I: fabI.
* GTP => 2,5-Diamino-6-(5-phospho-D-ribosylamino)pyrimidin-4(3H)-one. GTP + 4 H2O <=> Formate + 2,5-Diamino-6-(5-phospho-D-ribosylamino)pyrimidin-4(3H)-one + 2 Orthophosphate (R00425, EC 3.5.4.25). Catalysed by 3,4-dihydroxy 2-butanone 4-phosphate synthase / GTP cyclohydrolase II: ribB (N2A41_03235).
* 2,5-Diamino-6-(5-phospho-D-ribosylamino)pyrimidin-4(3H)-one => 5-Amino-6-(5'-phosphoribosylamino)uracil. 2,5-Diamino-6-(5-phospho-D-ribosylamino)pyrimidin-4(3H)-one + H2O <=> 5-Amino-6-(5'-phosphoribosylamino)uracil + Ammonia (R03459, EC 3.5.4.26). Catalysed by diaminohydroxyphosphoribosylaminopyrimidine deaminase / 5-amino-6-(5-phosphoribosylamino)uracil reductase: ribD (N2A41_06940).
* 5-Amino-6-(5'-phosphoribosylamino)uracil => 5-Amino-6-(5'-phospho-D-ribitylamino)uracil. 5-Amino-6-(5'-phospho-D-ribitylamino)uracil + NADP+ <=> 5-Amino-6-(5'-phosphoribosylamino)uracil + NADPH + H+ (R03458, EC 1.1.1.193). Catalysed by diaminohydroxyphosphoribosylaminopyrimidine deaminase / 5-amino-6-(5-phosphoribosylamino)uracil reductase: ribD.
* D-Ribulose 5-phosphate => L-3,4-Dihydroxybutan-2-one 4-phosphate. D-Ribulose 5-phosphate <=> L-3,4-Dihydroxybutan-2-one 4-phosphate + Formate (R07281, EC 4.1.99.12). Catalysed by 3,4-dihydroxy 2-butanone 4-phosphate synthase / GTP cyclohydrolase II: ribB.
* 2-Polyprenyl-6-hydroxyphenol => 2-Polyprenyl-6-methoxyphenol. 2-Polyprenyl-6-hydroxyphenol + S-Adenosyl-L-methionine <=> 2-Polyprenyl-6-methoxyphenol + S-Adenosyl-L-homocysteine (R08769, EC 2.1.1.222). Catalysed by 2-polyprenyl-6-hydroxyphenyl methylase / 3-demethylubiquinone-9 3-methyltransferase: ubiG (N2A41_20215).
* 2-Polyprenyl-6-methoxyphenol => 2-Methoxy-6-all-trans-polyprenyl-1,4-benzoquinol. 2-Polyprenyl-6-methoxyphenol + Oxygen <=> 2-Methoxy-6-all-trans-polyprenyl-1,4-benzoquinol + H2O (R12658, EC 1.14.13.-). Catalysed by 2-octaprenyl-6-methoxyphenol hydroxylase: N2A41_21415.
* 3-Demethylubiquinol => Ubiquinol. S-Adenosyl-L-methionine + 3-Demethylubiquinol <=> S-Adenosyl-L-homocysteine + Ubiquinol (R12657, EC 2.1.1.64). Catalysed by 2-polyprenyl-6-hydroxyphenyl methylase / 3-demethylubiquinone-9 3-methyltransferase: ubiG.
* Cob(II)yrinate a,c diamide => Adenosyl cobyrinate a,c diamide. 2 ATP + 2 Cob(II)yrinate a,c diamide + [Reduced NADPH---hemoprotein reductase] <=> 2 Triphosphate + 2 Adenosyl cobyrinate a,c diamide + [Oxidized NADPH---hemoprotein reductase] (R12184, EC 2.5.1.17). Catalysed by cob(I)alamin adenosyltransferase: cobO (N2A41_11955).
* Adenosyl cobinamide => Adenosyl cobinamide phosphate. Adenosyl cobinamide + ATP <=> Adenosyl cobinamide phosphate + ADP (R05221, EC 2.7.1.156). Catalysed by adenosylcobinamide kinase / adenosylcobinamide-phosphate guanylyltransferase: cobU (N2A41_11970).
* Adenosyl cobinamide => Adenosyl cobinamide phosphate. Adenosyl cobinamide + GTP <=> Adenosyl cobinamide phosphate + GDP (R06558, EC 2.7.1.156). Catalysed by adenosylcobinamide kinase / adenosylcobinamide-phosphate guanylyltransferase: cobU.
* Adenosyl cobinamide phosphate => Adenosine-GDP-cobinamide. Adenosyl cobinamide phosphate + GTP <=> Adenosine-GDP-cobinamide + Diphosphate (R05222, EC 2.7.7.62). Catalysed by adenosylcobinamide kinase / adenosylcobinamide-phosphate guanylyltransferase: cobU.
* Deamino-NAD+ => NAD+. ATP + Deamino-NAD+ + Ammonia <=> AMP + Diphosphate + NAD+ (R00189, EC 6.3.1.5). Catalysed by NAD+ synthase: N2A41_11300.
* Glycine => 5-Aminolevulinate. Succinyl-CoA + Glycine <=> 5-Aminolevulinate + CoA + CO2 (R00830, EC 2.3.1.37). Catalysed by 5-aminolevulinate synthase: hemA (N2A41_16050), hemA (N2A41_20695).
* 7,8-Dihydroneopterin => 6-(Hydroxymethyl)-7,8-dihydropterin. 7,8-Dihydroneopterin <=> Glycolaldehyde + 6-(Hydroxymethyl)-7,8-dihydropterin (R03504, EC 4.1.2.25). Catalysed by 7,8-dihydroneopterin aldolase/epimerase/oxygenase: folB (N2A41_11155).
* 6-(Hydroxymethyl)-7,8-dihydropterin => Dihydropteroate. 6-(Hydroxymethyl)-7,8-dihydropterin + 4-Aminobenzoate <=> Dihydropteroate + H2O (R03066, EC 2.5.1.15). Catalysed by dihydropteroate synthase: folP (N2A41_11160).
* 6-Hydroxymethyl-7,8-dihydropterin diphosphate => Dihydropteroate. 6-Hydroxymethyl-7,8-dihydropterin diphosphate + 4-Aminobenzoate <=> Diphosphate + Dihydropteroate (R03067, EC 2.5.1.15). Catalysed by dihydropteroate synthase: folP.
* D-Glucose 1-phosphate => UDP-glucose. UTP + D-Glucose 1-phosphate <=> Diphosphate + UDP-glucose (R00289, EC 2.7.7.9). Catalysed by UTP--glucose-1-phosphate uridylyltransferase: galU (N2A41_18305).
* O-Phospho-4-hydroxy-L-threonine => 2-Amino-3-oxo-4-phosphonooxybutyrate. O-Phospho-4-hydroxy-L-threonine + NAD+ <=> 2-Amino-3-oxo-4-phosphonooxybutyrate + NADH + H+ (R05681, EC 1.1.1.262). Catalysed by 4-hydroxythreonine-4-phosphate dehydrogenase: pdxA (N2A41_06640), pdxA (N2A41_28610).
* 2-Amino-3-oxo-4-phosphonooxybutyrate => 3-Amino-2-oxopropyl phosphate. 2-Amino-3-oxo-4-phosphonooxybutyrate <=> 3-Amino-2-oxopropyl phosphate + CO2 (R07406, EC 1.1.1.262). Catalysed by 4-hydroxythreonine-4-phosphate dehydrogenase: pdxA.
* Pantetheine 4'-phosphate => Dephospho-CoA. ATP + Pantetheine 4'-phosphate <=> Diphosphate + Dephospho-CoA (R03035, EC 2.7.7.3). Catalysed by pantetheine-phosphate adenylyltransferase: coaD (N2A41_09915).
* L-Glutamine => Carbamoyl phosphate. 2 ATP + L-Glutamine + HCO3- + H2O <=> 2 ADP + Orthophosphate + L-Glutamate + Carbamoyl phosphate (R00575, EC 6.3.5.5). Catalysed by carbamoyl-phosphate synthase large subunit: carB (N2A41_14850); carbamoyl-phosphate synthase small subunit: carA (N2A41_14820).
* N-Carbamoyl-L-aspartate => (S)-Dihydroorotate. (S)-Dihydroorotate + H2O <=> N-Carbamoyl-L-aspartate (R01993, EC 3.5.2.3). Catalysed by dihydroorotase: pyrC (N2A41_00590), N2A41_07545, N2A41_30890.
* Orotidine 5'-phosphate => UMP. Orotidine 5'-phosphate <=> UMP + CO2 (R00965, EC 4.1.1.23). Catalysed by orotidine-5'-phosphate decarboxylase: pyrF (N2A41_23905).
* Iminoaspartate => Quinolinate. Quinolinate + 2 H2O + Orthophosphate <=> Iminoaspartate + Glycerone phosphate (R04292, EC 2.5.1.72). Catalysed by quinolinate synthase: nadA (N2A41_31600).
* Pantothenate => D-4'-Phosphopantothenate. ATP + Pantothenate <=> ADP + D-4'-Phosphopantothenate (R03018, EC 2.7.1.33). Catalysed by type I pantothenate kinase: coaA (N2A41_22425).
* GTP => (8S)-3',8-Cyclo-7,8-dihydroguanosine 5'-triphosphate. GTP + S-Adenosyl-L-methionine + Reduced acceptor <=> (8S)-3',8-Cyclo-7,8-dihydroguanosine 5'-triphosphate + 5'-Deoxyadenosine + L-Methionine + Acceptor (R09394, EC 4.1.99.22). Catalysed by GTP 3',8-cyclase: moaA (N2A41_11415).
* (8S)-3',8-Cyclo-7,8-dihydroguanosine 5'-triphosphate => Precursor Z. (8S)-3',8-Cyclo-7,8-dihydroguanosine 5'-triphosphate + H2O <=> Precursor Z + Diphosphate (R11372, EC 4.6.1.17). Catalysed by cyclic pyranopterin monophosphate synthase: moaC (N2A41_10380).
* Molybdopterin => Adenylated molybdopterin. ATP + Molybdopterin <=> Diphosphate + Adenylated molybdopterin (R09726, EC 2.7.7.75). Catalysed by molybdopterin adenylyltransferase: moaB (N2A41_02860).
* 3-Aminopropanal => beta-Alanine. 3-Aminopropanal + NAD+ + H2O <=> beta-Alanine + NADH + H+ (R00904, EC 1.2.1.3). Catalysed by aldehyde dehydrogenase (NAD+): N2A41_26375.
* 5,10-Methylenetetrahydrofolate <=> 5,10-Methenyltetrahydrofolate. 5,10-Methylenetetrahydrofolate + NADP+ <=> 5,10-Methenyltetrahydrofolate + NADPH (R01220, EC 1.5.1.5). Catalysed by methylenetetrahydrofolate dehydrogenase (NADP+) / methenyltetrahydrofolate cyclohydrolase: folD (N2A41_01840).
* 5,10-Methenyltetrahydrofolate <=> 10-Formyltetrahydrofolate. 5,10-Methenyltetrahydrofolate + H2O <=> 10-Formyltetrahydrofolate + H+ (R01655, EC 3.5.4.9). Catalysed by methylenetetrahydrofolate dehydrogenase (NADP+) / methenyltetrahydrofolate cyclohydrolase: folD.
* gamma-L-Glutamyl-L-cysteine => Glutathione. ATP + gamma-L-Glutamyl-L-cysteine + Glycine <=> ADP + Orthophosphate + Glutathione (R00497, EC 6.3.2.3). Catalysed by glutathione synthase: gshB (N2A41_23945).
* Phylloquinone => Phylloquinol. Phylloquinone + NADH + H+ <=> Phylloquinol + NAD+ (R03816, EC 1.6.5.2). Catalysed by NAD(P)H dehydrogenase (quinone): wrbA (N2A41_08220).
* 7,8-Dihydroneopterin 3'-triphosphate => 6-Pyruvoyltetrahydropterin. 7,8-Dihydroneopterin 3'-triphosphate <=> 6-Pyruvoyltetrahydropterin + Triphosphate (R04286, EC 4.2.3.12). Catalysed by 6-pyruvoyltetrahydropterin/6-carboxytetrahydropterin synthase: queD (N2A41_19170).
* Menaquinone => Menaquinol. Menaquinone + H+ + NADH <=> Menaquinol + NAD+ (R02964, EC 1.6.5.2). Catalysed by NAD(P)H dehydrogenase (quinone): wrbA.
* Enzyme N6-(dihydrolipoyl)lysine <=> Enzyme N6-(lipoyl)lysine. Enzyme N6-(dihydrolipoyl)lysine + NAD+ <=> Enzyme N6-(lipoyl)lysine + NADH + H+ (R07618, EC 1.8.1.4). Catalysed by dihydrolipoyl dehydrogenase: lpdA (N2A41_09240), lpdA (N2A41_20885), lpdA (N2A41_32130).
* Pyridoxal <=> Pyridoxal phosphate. ATP + Pyridoxal <=> ADP + Pyridoxal phosphate (R00174, EC 2.7.1.35). Catalysed by pyridoxine kinase: pdxY (N2A41_22110).
* L-Methionine => S-Adenosyl-L-methionine. Orthophosphate + Diphosphate + S-Adenosyl-L-methionine <=> ATP + L-Methionine + H2O (R00177, EC 2.5.1.6). Catalysed by S-adenosylmethionine synthetase: metK (N2A41_00070).
* Nicotinamide => Nicotinate. Nicotinamide + H2O <=> Nicotinate + Ammonia (R01268, EC 3.5.1.19). Catalysed by nicotinamidase/pyrazinamidase: pncA (N2A41_14055).
* Nicotinate => Nicotinate D-ribonucleotide. Nicotinate D-ribonucleotide + Diphosphate + ADP + Orthophosphate <=> Nicotinate + 5-Phospho-alpha-D-ribose 1-diphosphate + ATP + H2O + H+ (R01724, EC 6.3.4.21). Catalysed by nicotinate phosphoribosyltransferase: pncB (N2A41_23220).
* Cob(I)alamin => Cobamide coenzyme. ATP + Cob(I)alamin <=> Triphosphate + Cobamide coenzyme (R01492, EC 2.5.1.17). Catalysed by cob(I)alamin adenosyltransferase: cobO.
* Pyridoxine <=> Pyridoxine phosphate. ATP + Pyridoxine <=> ADP + Pyridoxine phosphate (R01909, EC 2.7.1.35). Catalysed by pyridoxine kinase: pdxY.
* Reduced FMN => Dimethylbenzimidazole. Reduced FMN + Oxygen <=> Dimethylbenzimidazole + D-Erythrose 4-phosphate + H2O (R09083, EC 1.13.11.79). Catalysed by 5,6-dimethylbenzimidazole synthase: bluB (N2A41_11260).

[Other genes on the map]
* folK (N2A41_11150): 2-amino-4-hydroxy-6-hydroxymethyldihydropteridine diphosphokinase [K00950; EC 2.7.6.3]

[Modules complete in this genome]
* Adenine ribonucleotide biosynthesis, IMP => ADP,ATP (M00049)
* Pyrimidine ribonucleotide biosynthesis, UMP => UDP/UTP,CDP/CTP (M00052)
